Cardiolipin Biosynthesis CL(i-13:0/14:0/22:0/i-22:0) (SMP0231431, PW233174)

Organism: Homo sapiens
Category: Metabolite Pathway / Metabolic

Description
Cardiolipin (CL) is an important component of the inner mitochondrial membrane where it constitutes about 20% of the total lipid composition. It is essential for the optimal function of numerous enzymes that are involved in mitochondrial energy metabolism (Wikipedia). Cardiolipin biosynthesis occurs mainly in the mitochondria, but there also exists an alternative synthesis route for CDP-diacylglycerol that takes place in the endoplasmic reticulum. This second route may supplement this pathway. All membrane-localized enzymes are coloured dark green in the image. First, dihydroxyacetone phosphate (or glycerone phosphate) from glycolysis is used by the cytosolic enzyme glycerol-3-phosphate dehydrogenase [NAD(+)] to synthesize sn-glycerol 3-phosphate. Second, the mitochondrial outer membrane enzyme glycerol-3-phosphate acyltransferase esterifies an acyl-group to the sn-1 position of sn-glycerol 3-phosphate to form 1-acyl-sn-glycerol 3-phosphate (lysophosphatidic acid or LPA). Third, the enzyme 1-acyl-sn-glycerol-3-phosphate acyltransferase converts LPA into phosphatidic acid (PA or 1,2-diacyl-sn-glycerol 3-phosphate) by esterifying an acyl-group to the sn-2 position of the glycerol backbone. PA is then transferred to the inner mitochondrial membrane to continue cardiolipin synthesis. Fourth, magnesium-dependent phosphatidate cytidylyltransferase catalyzes the conversion of PA into CDP-diacylglycerol. Fifth, CDP-diacylglycerol--glycerol-3-phosphate 3-phosphatidyltransferase synthesizes phosphatidylglycerophosphate (PGP). Sixth, phosphatidylglycerophosphatase and protein-tyrosine phosphatase dephosphorylates PGP to form phosphatidylglycerol (PG). Last, cardiolipin synthase catalyzes the synthesis of cardiolipin by transferring a phosphatidyl group from a second CDP-diacylglycerol to PG. It requires a divalent metal cation cofactor.

Reactions among these elements
1. Dihydroxyacetone phosphate + NADH => Glycerol 3-phosphate + NAD; enzyme: Glycerol-3-phosphate dehydrogenase [NAD(+)], cytoplasmic (GPD1)
2. Isotridecanoyl-CoA + Glycerol 3-phosphate => Coenzyme A + LysoPA(i-13:0/0:0); enzyme: Glycerol-3-phosphate acyltransferase (GPAM)

Proteins
Glycerol-3-phosphate dehydrogenase [NAD(+)], cytoplasmic (GPD1, P21695); 1-Acyl-sn-glycerol-3-phosphate acyltransferase epsilon (AGPAT5, Q9NUQ2); Phosphatidate cytidylyltransferase 2 (CDS2, O95674); CDP-diacylglycerol--glycerol-3-phosphate 3-phosphatidyltransferase, mitochondrial (PGS1, Q32NB8); Phosphatidylglycerophosphatase and protein-tyrosine phosphatase 1 (PTPMT1, Q8WUK0); Cardiolipin synthase (CRLS1, Q9UJA2); Glycerol-3-phosphate acyltransferase

Genes in the diagram
GPAM

Metabolites
Coenzyme A; Cytidine monophosphate; Cytidine triphosphate; Dihydroxyacetone phosphate; Glycerol 3-phosphate; Hydrogen Ion; Isotridecanoyl-CoA; LysoPA(i-13:0/0:0); NAD; NADH; PG(16:0/16:0); Phosphate; Pyrophosphate; Tetradecanoyl-CoA ; Water

References
PMID 16678169, PMID 21173190, PMID 22409430, PMID 16460752, PMID 24549054, PMID 7772607, PMID 14702039, PMID 17974005